Purine metabolism - Enterobacteriaceae endosymbiont of Macroplea mutica
KEGG pathway eem00230
Organism: Enterobacteriaceae endosymbiont of Macroplea mutica (Prokaryotes > Bacteria > Enterobacteria > unclassified Enterobacteriaceae)
Derived from the reference map by orthology, which does not show that the pathway is active here.
Only part of this genome's gene assignments is listed here.
Class: Metabolism > Nucleotide metabolism

## Reactions
- 1-(5'-Phosphoribosyl)-5-amino-4-imidazolecarboxamide => 1-(5'-Phosphoribosyl)-5-formamido-4-imidazolecarboxamide. 10-Formyltetrahydrofolate + 1-(5'-Phosphoribosyl)-5-amino-4-imidazolecarboxamide <=> Tetrahydrofolate + 1-(5'-Phosphoribosyl)-5-formamido-4-imidazolecarboxamide (R04560, EC 2.1.2.3). Catalysed by phosphoribosylaminoimidazolecarboxamide formyltransferase / IMP cyclohydrolase: GJT87_00960.
- 1-(5'-Phosphoribosyl)-5-formamido-4-imidazolecarboxamide <=> IMP. IMP + H2O <=> 1-(5'-Phosphoribosyl)-5-formamido-4-imidazolecarboxamide (R01127, EC 3.5.4.10). Catalysed by phosphoribosylaminoimidazolecarboxamide formyltransferase / IMP cyclohydrolase: GJT87_00960.
- AMP <=> ADP. ATP + AMP <=> 2 ADP (R00127, EC 2.7.4.3). Catalysed by adenylate kinase: GJT87_00260.
- D-Ribose 5-phosphate => 5-Phospho-alpha-D-ribose 1-diphosphate. ATP + D-Ribose 5-phosphate <=> AMP + 5-Phospho-alpha-D-ribose 1-diphosphate (R01049, EC 2.7.6.1). Catalysed by ribose-phosphate pyrophosphokinase: prs (GJT87_00510).
- dAMP <=> dADP. ATP + dAMP <=> ADP + dADP (R01547, EC 2.7.4.3). Catalysed by adenylate kinase: GJT87_00260.
- P1,P4-Bis(5'-adenosyl)tetraphosphate => ADP. P1,P4-Bis(5'-adenosyl)tetraphosphate + H2O <=> 2 ADP (R00125, EC 3.6.1.41). Catalysed by bis(5'-nucleosyl)-tetraphosphatase (symmetrical): GJT87_00820.
- ADP => dADP. dADP + Thioredoxin disulfide + H2O <=> Thioredoxin + ADP (R02017, EC 1.17.4.1). Catalysed by ribonucleoside-diphosphate reductase alpha chain: nrdA (GJT87_02025); ribonucleoside-diphosphate reductase beta chain: nrdB (GJT87_02030).
- GDP => dGDP. dGDP + Thioredoxin disulfide + H2O <=> GDP + Thioredoxin (R02019, EC 1.17.4.1). Catalysed by ribonucleoside-diphosphate reductase alpha chain: nrdA; ribonucleoside-diphosphate reductase beta chain: nrdB.

## Modules complete in this genome
- PRPP biosynthesis, ribose-5P => PRPP (M00005)
